# Microbial metabolism in diverse environments - Thalassoglobus polymorphus (part 1 of 2)
KEGG pathway tpol01120
Organism: Thalassoglobus polymorphus (Prokaryotes > Bacteria > Planctomycetota > Thalassoglobus)
Projected from a reference pathway through KEGG orthologs, so not all of it need apply to this organism.
Class: Pathway map

[Pentose phosphate pathway, oxidative phase, glucose-6P => ribulose-5P (module M00006, complete in this genome)]
Step 1: beta-D-Glucose 6-phosphate <=> D-Glucono-1,5-lactone 6-phosphate. beta-D-Glucose 6-phosphate + NADP+ <=> D-Glucono-1,5-lactone 6-phosphate + NADPH + H+ (R02736, EC 1.1.1.363, 1.1.1.49). Catalysed by glucose-6-phosphate 1-dehydrogenase: zwf (Mal48_19300). Alternatively: beta-D-Glucose 6-phosphate + NAD+ <=> D-Glucono-1,5-lactone 6-phosphate + NADH + H+ (R10907, EC 1.1.1.363). Catalysed by glucose-6-phosphate 1-dehydrogenase: zwf.
Step 2: D-Glucono-1,5-lactone 6-phosphate <=> 6-Phospho-D-gluconate. D-Glucono-1,5-lactone 6-phosphate + H2O <=> 6-Phospho-D-gluconate (R02035, EC 3.1.1.31). Catalysed by 6-phosphogluconolactonase: pgl_1 (Mal48_19400), pgl_2 (Mal48_19410), pgl_3 (Mal48_38280), pgl_4 (Mal48_41520).
Step 3: 6-Phospho-D-gluconate <=> D-Ribulose 5-phosphate. 6-Phospho-D-gluconate + NADP+ <=> D-Ribulose 5-phosphate + CO2 + NADPH + H+ (R01528, EC 1.1.1.44). Catalysed by 6-phosphogluconate dehydrogenase: gndA (Mal48_13910). Alternatively: 6-Phospho-D-gluconate + NAD+ <=> D-Ribulose 5-phosphate + CO2 + NADH + H+ (R10221, EC 1.1.1.343). Catalysed by 6-phosphogluconate dehydrogenase: gndA.

[Assimilatory sulfate reduction, sulfate => H2S (module M00176, complete in this genome)]
Step 1: Sulfate <=> Adenylyl sulfate. ATP + Sulfate <=> Diphosphate + Adenylyl sulfate (R00529, EC 2.7.7.4). Catalysed by sulfate adenylyltransferase: sat (Mal48_30670).
Step 2: Adenylyl sulfate <=> 3'-Phosphoadenylyl sulfate. ATP + Adenylyl sulfate <=> ADP + 3'-Phosphoadenylyl sulfate (R00509, EC 2.7.1.25). Catalysed by adenylylsulfate kinase: cysC (Mal48_47670).
Step 3: 3'-Phosphoadenylyl sulfate <=> Sulfite. Thioredoxin + 3'-Phosphoadenylyl sulfate <=> Thioredoxin disulfide + Sulfite + Adenosine 3',5'-bisphosphate (R02021, EC 1.8.4.8). Catalysed by phosphoadenosine phosphosulfate reductase: cysH (Mal48_40860).
Step 4: Sulfite <=> Hydrogen sulfide. Hydrogen sulfide + 6 Oxidized ferredoxin + 3 H2O <=> Sulfite + 6 Reduced ferredoxin + 6 H+ (R00859, EC 1.8.7.1). Catalysed by sulfite reductase (ferredoxin): sir_2 (Mal48_31500).

[Phosphate acetyltransferase-acetate kinase pathway, acetyl-CoA => acetate (module M00579, complete in this genome)]
Step 1: Acetyl-CoA <=> Acetyl phosphate. Acetyl-CoA + Orthophosphate <=> CoA + Acetyl phosphate (R00230, EC 2.3.1.8). Catalysed by putative phosphotransacetylase: pduL (Mal48_02320).
Step 2: Acetyl phosphate <=> Acetate. ATP + Acetate <=> ADP + Acetyl phosphate (R00315, EC 2.7.2.1). Catalysed by acetate kinase: ackA_1 (Mal48_02290), ackA_2 (Mal48_12310).

[Pentose phosphate pathway (Pentose phosphate cycle) (module M00004, partly present)]
Step 1: beta-D-Glucose 6-phosphate <=> D-Glucono-1,5-lactone 6-phosphate. Reaction R02736 (zwf), as in step 1 of module M00006. Alternatively: Reaction R10907 (zwf), as in step 1 of module M00006.
Step 2: D-Glucono-1,5-lactone 6-phosphate <=> 6-Phospho-D-gluconate. Reaction R02035 (pgl_1, pgl_2, pgl_3, pgl_4), as in step 2 of module M00006.
Step 3: 6-Phospho-D-gluconate <=> D-Ribulose 5-phosphate. Reaction R01528 (gndA), as in step 3 of module M00006. Alternatively: Reaction R10221 (gndA), as in step 3 of module M00006.
Step 4: D-Ribulose 5-phosphate <=> D-Xylulose 5-phosphate (R01529, EC 5.1.3.1). Catalysed by ribulose-phosphate 3-epimerase: rpe (Mal48_05560).
Step 5: From the product of step 3: D-Ribulose 5-phosphate <=> D-Ribose 5-phosphate. D-Ribose 5-phosphate <=> D-Ribulose 5-phosphate (R01056, EC 5.3.1.6). Catalysed by ribose 5-phosphate isomerase B: ywlF (Mal48_37950).
Step 6: D-Ribose 5-phosphate + D-Xylulose 5-phosphate <=> Sedoheptulose 7-phosphate + D-Glyceraldehyde 3-phosphate. Reaction R01641. No gene is listed for this step.
Step 7: Sedoheptulose 7-phosphate + D-Glyceraldehyde 3-phosphate <=> D-Erythrose 4-phosphate + D-Fructose 6-phosphate (R08575, EC 2.2.1.2). Catalysed by transaldolase: tal (Mal48_06240).
Step 8: D-Erythrose 4-phosphate + D-Xylulose 5-phosphate <=> D-Fructose 6-phosphate + D-Glyceraldehyde 3-phosphate. Reaction R01067. No gene is listed for this step.
Step 9: D-Fructose 6-phosphate <=> alpha-D-Glucose 6-phosphate. alpha-D-Glucose 6-phosphate <=> D-Fructose 6-phosphate (R13199, EC 5.3.1.9). Catalysed by glucose-6-phosphate isomerase: pgi (Mal48_03960).
Step 10: alpha-D-Glucose 6-phosphate <=> beta-D-Glucose 6-phosphate (R02739, EC 5.3.1.9). Catalysed by glucose-6-phosphate isomerase: pgi.

[Reductive citrate cycle (Arnon-Buchanan cycle) (module M00173, partly present)]
Step 1: Acetyl-CoA <=> Pyruvate. 2 Reduced ferredoxin + Acetyl-CoA + CO2 + 2 H+ <=> 2 Oxidized ferredoxin + Pyruvate + CoA (R01196, EC 1.2.7.11). Catalysed by 2-oxoglutarate/2-oxoacid ferredoxin oxidoreductase subunit alpha: korA (Mal48_44900); 2-oxoglutarate/2-oxoacid ferredoxin oxidoreductase subunit beta: korB (Mal48_44910).
Step 2: Pyruvate <=> Phosphoenolpyruvate. ATP + Pyruvate + Orthophosphate <=> AMP + Phosphoenolpyruvate + Diphosphate (R00206, EC 2.7.9.1). Catalysed by pyruvate, orthophosphate dikinase: ppdK (Mal48_37150).
Step 3: Phosphoenolpyruvate <=> Oxaloacetate. Reaction R00345. No gene is listed for this step.
  Alternative to steps 2-3: Pyruvate <=> Oxaloacetate. ATP + Pyruvate + HCO3- <=> ADP + Orthophosphate + Oxaloacetate (R00344, EC 6.4.1.1). Catalysed by pyruvate carboxylase: cfiB (Mal48_22860).
Step 4: Oxaloacetate <=> (S)-Malate. (S)-Malate + NAD+ <=> Oxaloacetate + NADH + H+ (R00342, EC 1.1.1.37). Catalysed by malate dehydrogenase: mdh_3 (Mal48_29220).
Step 5: (S)-Malate <=> Fumarate. (S)-Malate <=> Fumarate + H2O (R01082, EC 4.2.1.2). Catalysed by fumarate hydratase, class II: fumC (Mal48_04830).
Step 6: Fumarate <=> Succinate. Quinone + Succinate <=> Hydroquinone + Fumarate (R02164, EC 1.3.5.1). Catalysed by succinate dehydrogenase flavoprotein subunit: frdA (Mal48_12710); succinate dehydrogenase iron-sulfur subunit: frdB (Mal48_12720); succinate dehydrogenase cytochrome b subunit: Mal48_12700.
Step 7: Succinate <=> Succinyl-CoA. ATP + Succinate + CoA <=> ADP + Orthophosphate + Succinyl-CoA (R00405, EC 6.2.1.5). Catalysed by succinyl-CoA synthetase alpha subunit: sucD_2 (Mal48_48200); succinyl-CoA synthetase beta subunit: sucC (Mal48_27760).
Step 8: Succinyl-CoA <=> 2-Oxoglutarate. 2 Reduced ferredoxin + Succinyl-CoA + CO2 + 2 H+ <=> 2 Oxidized ferredoxin + 2-Oxoglutarate + CoA (R01197, EC 1.2.7.11, 1.2.7.3). Catalysed by 2-oxoglutarate/2-oxoacid ferredoxin oxidoreductase subunit alpha: korA; 2-oxoglutarate/2-oxoacid ferredoxin oxidoreductase subunit beta: korB.
Step 9: 2-Oxoglutarate <=> Isocitrate. Reaction R00267. No gene is listed for this step.
Step 10: Isocitrate <=> cis-Aconitate. Isocitrate <=> cis-Aconitate + H2O (R01900, EC 4.2.1.3). Catalysed by aconitate hydratase A / 2-methylisocitrate dehydratase: acoA (Mal48_09330), acn (Mal48_48270).
Step 11: cis-Aconitate <=> Citrate. Citrate <=> cis-Aconitate + H2O (R01325, EC 4.2.1.3). Catalysed by aconitate hydratase A / 2-methylisocitrate dehydratase: acoA, acn.
Step 12: Citrate <=> (3S)-Citryl-CoA. Reaction R01322. No gene is listed for this step.
Step 13: (3S)-Citryl-CoA <=> Oxaloacetate + Acetyl-CoA. Reaction R00354. No gene is listed for this step.

[Reductive pentose phosphate cycle (Calvin cycle) (module M00165, partly present)]
Step 1: CO2 + D-Ribulose 1,5-bisphosphate <=> 3-Phospho-D-glycerate. Reaction R00024. No gene is listed for this step.
Step 2: 3-Phospho-D-glycerate <=> 3-Phospho-D-glyceroyl phosphate. ATP + 3-Phospho-D-glycerate <=> ADP + 3-Phospho-D-glyceroyl phosphate (R01512, EC 2.7.2.3). Catalysed by phosphoglycerate kinase: pgk (Mal48_37300).
Step 3: 3-Phospho-D-glyceroyl phosphate <=> D-Glyceraldehyde 3-phosphate. D-Glyceraldehyde 3-phosphate + Orthophosphate + NAD+ <=> 3-Phospho-D-glyceroyl phosphate + NADH + H+ (R01061, EC 1.2.1.12). Catalysed by glyceraldehyde 3-phosphate dehydrogenase (phosphorylating): gapA (Mal48_05570).
Step 4: D-Glyceraldehyde 3-phosphate <=> Glycerone phosphate (R01015, EC 5.3.1.1). Catalysed by triosephosphate isomerase (TIM): Mal48_48530.
Step 5: D-Glyceraldehyde 3-phosphate + Glycerone phosphate <=> D-Fructose 1,6-bisphosphate. D-Fructose 1,6-bisphosphate <=> Glycerone phosphate + D-Glyceraldehyde 3-phosphate (R01068, EC 4.1.2.13). Catalysed by fructose-bisphosphate aldolase, class II: fba (Mal48_20830).
Step 6: D-Fructose 1,6-bisphosphate <=> D-Fructose 6-phosphate. Reaction R00762. No gene is listed for this step.
Step 7: D-Fructose 6-phosphate + D-Glyceraldehyde 3-phosphate <=> D-Erythrose 4-phosphate + D-Xylulose 5-phosphate. Reaction R01067. No gene is listed for this step.
Step 8: D-Erythrose 4-phosphate + Glycerone phosphate <=> Sedoheptulose 1,7-bisphosphate. Sedoheptulose 1,7-bisphosphate <=> Glycerone phosphate + D-Erythrose 4-phosphate (R01829, EC 4.1.2.13). Catalysed by fructose-bisphosphate aldolase, class II: fba.
Step 9: From the product of step 7: D-Erythrose 4-phosphate + D-Fructose 6-phosphate <=> Sedoheptulose 7-phosphate + D-Glyceraldehyde 3-phosphate. Reaction R08575 (tal), as in step 7 of module M00004.
Step 10: From the product of step 8: Sedoheptulose 1,7-bisphosphate <=> Sedoheptulose 7-phosphate. Reaction R01845. No gene is listed for this step.
Step 11: Sedoheptulose 7-phosphate + D-Glyceraldehyde 3-phosphate <=> D-Ribose 5-phosphate + D-Xylulose 5-phosphate. Reaction R01641. No gene is listed for this step.
Step 12: D-Ribose 5-phosphate <=> D-Ribulose 5-phosphate. Reaction R01056 (ywlF), as in step 5 of module M00004.
Step 13: From the product of step 11: D-Xylulose 5-phosphate <=> D-Ribulose 5-phosphate. Reaction R01529 (rpe), as in step 4 of module M00004.
Step 14: D-Ribulose 5-phosphate <=> D-Ribulose 1,5-bisphosphate. Reaction R01523. No gene is listed for this step.

[Formaldehyde assimilation, serine pathway (module M00346, partly present)]
Step 1: Glycine <=> L-Serine. 5,10-Methylenetetrahydrofolate + Glycine + H2O <=> Tetrahydrofolate + L-Serine (R00945, EC 2.1.2.1). Catalysed by glycine hydroxymethyltransferase: glyA (Mal48_44260).
Step 2: L-Serine <=> Hydroxypyruvate. L-Serine + Glyoxylate <=> Hydroxypyruvate + Glycine (R00588, EC 2.6.1.45). Catalysed by alanine-glyoxylate transaminase / serine-glyoxylate transaminase / serine-pyruvate transaminase: pucG (Mal48_25010).
Step 3: Hydroxypyruvate <=> D-Glycerate. Reaction R01388. No gene is listed for this step.
Step 4: D-Glycerate <=> 2-Phospho-D-glycerate. D-Glycerate + ATP <=> 2-Phospho-D-glycerate + ADP (R08572, EC 2.7.1.165). Catalysed by glycerate 2-kinase: ttuD (Mal48_37280).
Step 5: 2-Phospho-D-glycerate <=> Phosphoenolpyruvate. 2-Phospho-D-glycerate <=> Phosphoenolpyruvate + H2O (R00658, EC 4.2.1.11). Catalysed by enolase 1/2/3: eno (Mal48_22830).
Step 6: Phosphoenolpyruvate <=> Oxaloacetate. Reaction R00345. No gene is listed for this step.
Step 7: Oxaloacetate <=> (S)-Malate. Reaction R00342 (mdh_3), as in step 4 of module M00173.
Step 8: (S)-Malate <=> L-Malyl-CoA. Reaction R01256. No gene is listed for this step.
Step 9: L-Malyl-CoA <=> Glyoxylate. Reaction R00473. No gene is listed for this step.
Step 10: Glyoxylate <=> Glycine. Reaction R00588 (pucG), as in step 2 of module M00346.

[Semi-phosphorylative Entner-Doudoroff pathway, gluconate => glycerate-3P (module M00308, partly present)]
Step 1: D-Gluconic acid <=> 2-Dehydro-3-deoxy-D-gluconate. Reaction R01538. No gene is listed for this step.
Step 2: 2-Dehydro-3-deoxy-D-gluconate <=> 2-Dehydro-3-deoxy-6-phospho-D-gluconate. ATP + 2-Dehydro-3-deoxy-D-gluconate <=> ADP + 2-Dehydro-3-deoxy-6-phospho-D-gluconate (R01541, EC 2.7.1.45). Catalysed by 2-dehydro-3-deoxygluconokinase: kdgK (Mal48_26190).
Step 3: 2-Dehydro-3-deoxy-6-phospho-D-gluconate <=> D-Glyceraldehyde 3-phosphate + Pyruvate (R05605, EC 4.1.2.14). Catalysed by 2-dehydro-3-deoxyphosphogluconate aldolase / (4S)-4-hydroxy-2-oxoglutarate aldolase: kdgA (Mal48_44770).
Step 4: D-Glyceraldehyde 3-phosphate <=> 3-Phospho-D-glyceroyl phosphate. Reaction R01061 (gapA), as in step 3 of module M00165.
Step 5: 3-Phospho-D-glyceroyl phosphate <=> 3-Phospho-D-glycerate. Reaction R01512 (pgk), as in step 2 of module M00165.

[Further reactions]
  Acetyl-CoA <=> Malonyl-CoA. ATP + Acetyl-CoA + HCO3- <=> ADP + Orthophosphate + Malonyl-CoA (R00742, EC 6.4.1.2). Catalysed by acetyl-CoA carboxylase, biotin carboxylase subunit: accC (Mal48_01110); acetyl-CoA carboxylase carboxyl transferase subunit alpha: accA (Mal48_13130); acetyl-CoA carboxylase carboxyl transferase subunit beta: accD (Mal48_05540); acetyl-CoA carboxylase biotin carboxyl carrier protein: accB (Mal48_01120).
  Propenoyl-CoA <=> Propanoyl-CoA. Propanoyl-CoA + NADP+ <=> Propenoyl-CoA + NADPH + H+ (R00919, EC 1.3.1.-). Catalysed by acrylyl-CoA reductase (NADPH): yhfP (Mal48_29230).
  Acetoacetyl-CoA <=> Acetyl-CoA. 2 Acetyl-CoA <=> CoA + Acetoacetyl-CoA (R00238, EC 2.3.1.9). Catalysed by acetyl-CoA C-acetyltransferase: thlA (Mal48_44610).
  Oxaloacetate + Acetyl-CoA <=> Citrate. Citrate + CoA <=> Acetyl-CoA + H2O + Oxaloacetate (R00351, EC 2.3.3.1). Catalysed by citrate synthase: citZ (Mal48_09010), aarA (Mal48_29080).
  2-Oxoglutarate <=> L-Glutamate. L-Glutamate + NADP+ + H2O <=> 2-Oxoglutarate + Ammonia + NADPH + H+ (R00248, EC 1.4.1.13, 1.4.1.3, 1.4.1.4). Catalysed by glutamate dehydrogenase (NAD(P)+): gdhA_2 (Mal48_17870); glutamate dehydrogenase (NADP+): gdhA_1 (Mal48_06300); glutamate synthase (NADPH) small chain: gltB_2 (Mal48_31420).
  5-Aminopentanoate <=> 5-Oxopentanoate. 5-Aminopentanoate + 2-Oxoglutarate <=> 5-Oxopentanoate + L-Glutamate (R02274, EC 2.6.1.48). Catalysed by 4-aminobutyrate aminotransferase / (S)-3-amino-2-methylpropionate transaminase / 5-aminovalerate transaminase: argD_3 (Mal48_26830).
  5-Oxopentanoate <=> Glutarate. 5-Oxopentanoate + NAD+ + H2O <=> Glutarate + NADH + H+ (R02401, EC 1.2.1.20). Catalysed by succinate-semialdehyde dehydrogenase / glutarate-semialdehyde dehydrogenase: sad (Mal48_41030).
  (S)-2-Hydroxyglutarate <=> 2-Oxoglutarate. (S)-2-Hydroxyglutarate + Quinone <=> 2-Oxoglutarate + Hydroquinone (R12217, EC 1.1.5.13). Catalysed by (S)-2-hydroxyglutarate dehydrogenase: lhgO (Mal48_47270).
  trans-Cinnamate <=> cis-3-(3-Carboxyethenyl)-3,5-cyclohexadiene-1,2-diol. trans-Cinnamate + Oxygen + NADH + H+ <=> cis-3-(3-Carboxyethenyl)-3,5-cyclohexadiene-1,2-diol + NAD+ (R06783, EC 1.14.12.19). Catalysed by 3-phenylpropionate/trans-cinnamate dioxygenase ferredoxin component: carAc (Mal48_49170).
  Phenylacetic acid <=> Phenylacetyl-CoA. ATP + Phenylacetic acid + CoA <=> AMP + Diphosphate + Phenylacetyl-CoA (R02539, EC 6.2.1.30). Catalysed by phenylacetate-CoA ligase: Mal48_16770.
  CO2 <=> Formylmethanofuran. Formylmethanofuran + 2 Oxidized ferredoxin + H2O <=> Methanofuran + 2 Reduced ferredoxin + CO2 + 2 H+ (R03015, EC 1.2.7.12). Catalysed by formylmethanofuran dehydrogenase subunit A: fhcA (Mal48_45230); formylmethanofuran dehydrogenase subunit B: Mal48_28430; formylmethanofuran dehydrogenase subunit C: fhcC (Mal48_19390).
  Formylmethanofuran <=> 5-Formyl-5,6,7,8-tetrahydromethanopterin. Formylmethanofuran + 5,6,7,8-Tetrahydromethanopterin <=> Methanofuran + 5-Formyl-5,6,7,8-tetrahydromethanopterin (R03390, EC 2.3.1.101). Catalysed by formylmethanofuran--tetrahydromethanopterin N-formyltransferase: fhcD (Mal48_48890).
  5-Formyl-5,6,7,8-tetrahydromethanopterin <=> 5,10-Methenyltetrahydromethanopterin. 5,10-Methenyltetrahydromethanopterin + H2O <=> 5-Formyl-5,6,7,8-tetrahydromethanopterin + H+ (R03464, EC 3.5.4.27). Catalysed by methenyltetrahydromethanopterin cyclohydrolase: mch (Mal48_18260).
  Acetate <=> Acetyl-CoA. ATP + Acetate + CoA <=> AMP + Diphosphate + Acetyl-CoA (R00235, EC 6.2.1.1). Catalysed by acetyl-CoA synthetase: acsA (Mal48_13620).
  10-Formyltetrahydrofolate <=> 5,10-Methenyltetrahydrofolate. 5,10-Methenyltetrahydrofolate + H2O <=> 10-Formyltetrahydrofolate + H+ (R01655, EC 3.5.4.9). Catalysed by methylenetetrahydrofolate dehydrogenase (NADP+) / methenyltetrahydrofolate cyclohydrolase: folD (Mal48_15720).
  5,10-Methenyltetrahydrofolate <=> 5,10-Methylenetetrahydrofolate. 5,10-Methylenetetrahydrofolate + NADP+ <=> 5,10-Methenyltetrahydrofolate + NADPH (R01220, EC 1.5.1.5). Catalysed by methylenetetrahydrofolate/methylenetetrahydromethanopterin dehydrogenase (NADP+): mtdA (Mal48_43430); methylenetetrahydrofolate dehydrogenase (NADP+) / methenyltetrahydrofolate cyclohydrolase: folD.
  5,10-Methylenetetrahydrofolate <=> 5-Methyltetrahydrofolate. 5-Methyltetrahydrofolate + NAD+ <=> 5,10-Methylenetetrahydrofolate + NADH + H+ (R07168, EC 1.5.1.54). Catalysed by methylenetetrahydrofolate reductase (NADH): metF (Mal48_38780).
  (2R)-O-Phospho-3-sulfolactate <=> (2R)-3-Sulfolactate. (2R)-O-Phospho-3-sulfolactate + H2O <=> (2R)-3-Sulfolactate + Orthophosphate (R05789, EC 3.1.3.71). Catalysed by 2-phosphosulfolactate phosphatase: comB (Mal48_44090).
  (2R)-3-Sulfolactate <=> 3-Sulfopyruvate. (2R)-3-Sulfolactate + NAD+ <=> 3-Sulfopyruvate + NADH + H+ (R07136, EC 1.1.1.37). Catalysed by malate dehydrogenase: mdh_3.
  D-Galactonate <=> 2-Dehydro-3-deoxy-D-galactonate. D-Galactonate <=> 2-Dehydro-3-deoxy-D-galactonate + H2O (R03033, EC 4.2.1.6). Catalysed by galactonate dehydratase: dgoD_1 (Mal48_28020).
  D-Glyceraldehyde <=> D-Glycerate. D-Glyceraldehyde + H2O + Oxidized ferredoxin <=> D-Glycerate + H+ + Reduced ferredoxin (R08571, EC 1.2.7.5). Catalysed by aldehyde:ferredoxin oxidoreductase: ydhV (Mal48_44160).
  L-Aspartate <=> 4-Phospho-L-aspartate. ATP + L-Aspartate <=> ADP + 4-Phospho-L-aspartate (R00480, EC 2.7.2.4). Catalysed by aspartate kinase: lysC (Mal48_48980).
  4-Phospho-L-aspartate <=> L-Aspartate 4-semialdehyde. L-Aspartate 4-semialdehyde + Orthophosphate + NADP+ <=> 4-Phospho-L-aspartate + NADPH + H+ (R02291, EC 1.2.1.11). Catalysed by aspartate-semialdehyde dehydrogenase: asd (Mal48_31120).
  D-Galacturonate <=> D-Tagaturonate (R01983, EC 5.3.1.12). Catalysed by glucuronate isomerase: uxaC (Mal48_44000).
  D-Fructose 6-phosphate <=> D-Fructose 1,6-bisphosphate. ATP + D-Fructose 6-phosphate <=> ADP + D-Fructose 1,6-bisphosphate (R00756, EC 2.7.1.11). Catalysed by ATP-dependent phosphofructokinase / diphosphate-dependent phosphofructokinase: pfkA1 (Mal48_01100), pfkA (Mal48_08170), pfp (Mal48_47600).
  N(alpha)-Acetyl-L-2,4-diaminobutyrate <=> L-2,4-Diaminobutanoate. N(alpha)-Acetyl-L-2,4-diaminobutyrate + H2O <=> L-2,4-Diaminobutanoate + Acetate (R09801, EC 3.5.1.125). Catalysed by N2-acetyl-L-2,4-diaminobutanoate deacetylase: Mal48_29410.
  Nitrite <=> Ammonia. Ammonia + 2 H2O + 6 Oxidized ferredoxin <=> Nitrite + 6 Reduced ferredoxin + 6 H+ (R00790, EC 1.7.7.1). Catalysed by ferredoxin-nitrite reductase: sir_1 (Mal48_21530).
  Nitrite <=> Ammonia. Ammonia + 2 H2O + 6 Ferricytochrome c <=> Nitrite + 6 Ferrocytochrome c + 6 H+ (R05712, EC 1.7.2.2). Catalysed by nitrite reductase (cytochrome c-552): nrfA (Mal48_41760); cytochrome c nitrite reductase small subunit: nrfH (Mal48_41770).
  Thiosulfate <=> Tetrathionate. 2 Thiosulfate + 2 Ferricytochrome c <=> Tetrathionate + 2 Ferrocytochrome c (R00029, EC 1.8.2.2). Catalysed by thiosulfate dehydrogenase: Mal48_01280.
  (Z)-But-2-ene-1,2,3-tricarboxylate <=> (2S,3R)-3-Hydroxybutane-1,2,3-tricarboxylate. (2S,3R)-3-Hydroxybutane-1,2,3-tricarboxylate <=> (Z)-But-2-ene-1,2,3-tricarboxylate + H2O (R04425, EC 4.2.1.99). Catalysed by aconitate hydratase A / 2-methylisocitrate dehydratase: acoA, acn.
  Nitric oxide <=> Nitrous oxide. 2 Nitric oxide + 2 Ferrocytochrome c + 2 H+ <=> Nitrous oxide + 2 Ferricytochrome c + H2O (R00294, EC 1.7.2.5). Catalysed by nitric oxide reductase subunit B: norB (Mal48_17340).
  Acetaldehyde <=> Acetate. Acetaldehyde + NAD+ + H2O <=> Acetate + NADH + H+ (R00710, EC 1.2.1.3). Catalysed by aldehyde dehydrogenase (NAD+): betB (Mal48_13730).
  Glycolate <=> Glyoxylate. Glycolate + Oxygen <=> Glyoxylate + Hydrogen peroxide (R00475, EC 1.1.3.15). Catalysed by glycolate dehydrogenase FAD-linked subunit: Mal48_18180; glycolate dehydrogenase FAD-binding subunit: Mal48_17730; glycolate dehydrogenase iron-sulfur subunit: lutA_1 (Mal48_13190).
  Glycolate <=> Glyoxylate. Glycolate + Acceptor <=> Glyoxylate + Reduced acceptor (R00476, EC 1.1.99.14). Catalysed by glycolate dehydrogenase FAD-linked subunit: Mal48_18180; glycolate dehydrogenase FAD-binding subunit: Mal48_17730; glycolate dehydrogenase iron-sulfur subunit: lutA_1.
  Phosphonoacetaldehyde <=> Acetaldehyde. Phosphonoacetaldehyde + H2O <=> Acetaldehyde + Orthophosphate (R00747, EC 3.11.1.1). Catalysed by phosphonoacetaldehyde hydrolase: phnX (Mal48_16970).
